One subsystem of AGORA2 Pseudomonas aeruginosa PABL056, a genome-scale metabolic model of Pseudomonas aeruginosa PABL056, version 2.01: 30 reactions and 41 genes.
Reactions are grouped by the subsystem they have in other AGORA2 strains.

reaction | equation | compartment | EC | gene rule | PMID
4-amino-4-deoxychorismate synthase | chorismate + L-glutamine -> 4-amino-4-deoxychorismate + L-glutamate | cytoplasm | 2.6.1.85 | 1214916.3.1123_22.peg or 1214916.3.6043_21.peg | -
4-aminobenzoate synthase | 4-amino-4-deoxychorismate -> 4-Aminobenzoate + H+ + Pyruvate | cytoplasm | 4.1.3.38 | 1214916.3.3220.peg | -
dihydropteroate synthase | 2-Amino-4-hydroxy-6-hydroxymethyl-7,8-dihydropteridine + 4-Aminobenzoate -> Dihydropteroate + H2O | cytoplasm | 2.5.1.15 | B476_RS0130500 or WP_019486338.1 | -
dihydrofolate synthase | ATP + Dihydropteroate + L-glutamate -> ADP + 7,8-Dihydrofolate + H+ + phosphate | cytoplasm | 6.3.2.12 | 1214916.3.3447_11_19.peg | -
dihydrofolate reductase | 7,8-Dihydrofolate + NADP+ <-> Folate + NADPH | cytoplasm | 1.5.1.3 | B476_RS0103045 or B476_RS0124130 or WP_003084430.1 | -
Dihydrofolate Reductase | 7,8-Dihydrofolate + H+ + NADPH <-> NADP+ + 5,6,7,8-Tetrahydrofolate | cytoplasm | 1.5.1.3 | 1214916.3.3981_12.peg or 1214916.3.4643_12.peg | -
5-Formyltetrahydrofolate:L-glutamate N-formiminotransferase | 5-formyltetrahydrofolate(2-) + L-glutamate <-> H+ + N-Formyl-L-glutamate + 5,6,7,8-Tetrahydrofolate | cytoplasm | - | B476_RS0112860 or WP_019485169.1 | -
TetrahydrofolateL-glutamate gamma-ligase (ADP-forming) | ATP + L-glutamate + 5,6,7,8-Tetrahydrofolate -> ADP + H+ + phosphate + Tetrahydrofolyl-[Glu](2) | cytoplasm | 6.3.2.17 | 1214916.3.3447_11_19.peg | -
Glutamate formiminotransferase (EC 2.1.2.5) @ Glutamate formyltransferase | 5-Formiminotetrahydrofolate + L-glutamate <-> N-Formimidoyl-L-glutamate + H+ + 5,6,7,8-Tetrahydrofolate | cytoplasm | 2.1.2.5 | WP_019485169.1 or B476_RS0112860 | -
Glycine Cleavage System | Glycine + NAD+ + 5,6,7,8-Tetrahydrofolate -> CO2 + 5,10-Methylenetetrahydrofolate + NADH + Ammonium | cytoplasm | 2.1.2.10 | WP_019486262.1 or WP_003086063.1 or B476_RS0101900 | -
methylenetetrahydrofolate reductase NADPH2 | 5-Methyltetrahydrofolate + NADP+ <-> 2 H+ + 5,10-Methylenetetrahydrofolate + NADPH | cytoplasm | 1.5.1.20 | B476_RS0101200 | -
Methylenetetrahydrofolate Dehydrogenase (NADP) | 5,10-Methylenetetrahydrofolate + NADP+ <-> 5,10-Methenyltetrahydrofolate + NADPH | cytoplasm | 1.5.1.5 | B476_RS0105245 and B476_RS0105245 | -
aminomethyltransferase | 5-formyltetrahydrofolate(2-) + H+ <-> H2O + 5,10-Methenyltetrahydrofolate | cytoplasm | - | B476_RS0101900 or WP_003086063.1 | -
Methenyltetrahydrofolate Cyclohydrolase | H2O + 5,10-Methenyltetrahydrofolate <-> 10-Formyltetrahydrofolate + H+ | cytoplasm | 3.5.4.9 | B476_RS0105245 and B476_RS0105245 | -
Folylpolyglutamate Synthetase (10Fthf) | 10-Formyltetrahydrofolate + ATP + 4 L-glutamate -> 10-formyltetrahydrofolate-[Glu](5) + ADP + 3 H2O + H+ + phosphate | cytoplasm | 6.3.2.17 | B476_RS0118025 and B476_RS0118025 | -
formyltetrahydrofolate deformylase | 10-Formyltetrahydrofolate + H2O -> Formate + H+ + 5,6,7,8-Tetrahydrofolate | cytoplasm | 3.5.1.10 | WP_019486465.1 or B476_RS0132505 or B476_RS0122015 or WP_003101174.1 | -
Formate:dihydrofolate ligase (ADP-forming) | ATP + 7,8-Dihydrofolate + Formate <-> 10-Formyldihydrofolate + ADP + phosphate | cytoplasm | - | WP_003111415.1 | -
rxn03005 | N2-Formyl-N1-(5-phospho-D-ribosyl)glycinamide + 2 H+ + 5,6,7,8-Tetrahydrofolate <-> N1-(5-Phospho-D-ribosyl)glycinamide + H2O + 5,10-Methenyltetrahydrofolate | cytoplasm | - | B476_RS0101900 or WP_003086063.1 | -
dihydropteroate synthase | 2-Amino-4-hydroxy-6-hydroxymethyl-7,8-dihydropteridine diphosphate + 4-Aminobenzoate -> Dihydropteroate + Diphosphate | cytoplasm | 2.5.1.15 | 1214916.3.5936.peg | -
alkaline phosphatase (Dihydroneopterin) | 7,8-dihydroneopterin 3-triphosphate(4-) + 3 H2O -> Dihydroneopterin + 2 H+ + 3 phosphate | cytoplasm | 3.1.3.1 | WP_003104245.1 or B476_RS0121235 or WP_003091639.1 or WP_019485926.1 or WP_019485326.1 | -
dihydroneopterin aldolase | Dihydroneopterin -> 2-Amino-4-hydroxy-6-hydroxymethyl-7,8-dihydropteridine + glycolaldehyde | cytoplasm | 4.1.2.25 | 1214916.3.6095_7.peg | -
2-amino-4-hydroxy-6-hydroxymethyldihydropteridine diphosphokinase | 2-Amino-4-hydroxy-6-hydroxymethyl-7,8-dihydropteridine + ATP -> 2-Amino-4-hydroxy-6-hydroxymethyl-7,8-dihydropteridine diphosphate + AMP + H+ | cytoplasm | 2.7.6.3 | 1214916.3.5913.peg or 1214916.3.6094.peg | -
Meso-diaminopimelate D-dehydrogenase | meso-2,6-Diaminoheptanedioate + H2O + NADP+ <-> H+ + L-2-Amino-6-oxopimelate + NADPH + Ammonium | cytoplasm | 1.4.1.16 | 1214916.3.1996.peg | -
Dihydroneopterin triphosphate pyrophosphatase | 7,8-dihydroneopterin 3-triphosphate(4-) + H2O -> Dihydroneopterin monophosphate + H+ + Diphosphate | cytoplasm | 3.6.1.- | - | -
Dihydroneopterin monophosphate dephosphorylase | Dihydroneopterin monophosphate + H2O -> Dihydroneopterin + phosphate | cytoplasm | 3.6.1.- | - | -
5-Formethyltetrahydrofolate Cyclo-Ligase | 5-formyltetrahydrofolate(2-) + ATP -> ADP + 5,10-Methenyltetrahydrofolate + phosphate | cytoplasm | 6.3.3.2 | B476_RS0110200 or WP_015503821.1 or WP_019485380.1 or WP_003087739.1 | -
GTP 7, 8-8, 9-Dihydrolase | GTP + H2O -> Formamidopyrimidine nucleoside triphosphate | cytoplasm | 3.5.4.16 | B476_RS0109855 or B476_RS0103050 or B476_RS0112620 | -
Formamidopyrimidine Nucleoside Triphosphate 7, 8-8, 9-Dihydrolase | Formamidopyrimidine nucleoside triphosphate + H2O -> 2,5-Diaminopyrimidine nucleoside triphosphate + Formate + H+ | cytoplasm | 3.5.4.16 | B476_RS0103050 or B476_RS0109855 or B476_RS0112620 | -
GTP 7, 8-8, 9-Dihydrolase | 2,5-Diaminopyrimidine nucleoside triphosphate -> 2,5-Diamino-6-(5-triphosphoryl-3,4-trihydroxy-2-oxopentyl)- amino-4-oxopyrimidine | cytoplasm | 3.5.4.16 | B476_RS0103050 or B476_RS0109855 or B476_RS0112620 | -
2-Amino-4-Hydroxy-6- (Erythro-1, 2, 3-Trihydroxypropyl) Dihydropteridine Triphosphate 7, 8-8, 9-Dihydrolase | 7,8-dihydroneopterin 3-triphosphate(4-) + H2O -> 2,5-Diamino-6-(5-triphosphoryl-3,4-trihydroxy-2-oxopentyl)- amino-4-oxopyrimidine | cytoplasm | 3.5.4.16 | B476_RS0103050 or B476_RS0109855 or B476_RS0112620 | -

Genes: B476_RS0112860, WP_019485169.1, 1214916.3.3220.peg, 1214916.3.1123_22.peg, 1214916.3.6043_21.peg, WP_003104245.1, B476_RS0121235, WP_003091639.1, WP_019485926.1, WP_019485326.1, 1214916.3.1996.peg, B476_RS0103045, B476_RS0124130, WP_003084430.1, 1214916.3.3981_12.peg, 1214916.3.4643_12.peg, 1214916.3.3447_11_19.peg, 1214916.3.6095_7.peg, B476_RS0130500, WP_019486338.1, WP_003111415.1, 1214916.3.5936.peg, B476_RS0101900, WP_003086063.1, B476_RS0118025, B476_RS0110200, WP_015503821.1, WP_019485380.1, WP_003087739.1, WP_019486465.1, B476_RS0132505, B476_RS0122015, WP_003101174.1, WP_019486262.1, 1214916.3.5913.peg, 1214916.3.6094.peg, B476_RS0101200, B476_RS0105245, B476_RS0109855, B476_RS0103050, B476_RS0112620

Subsystem: Folate metabolism